# Cardiolipin Biosynthesis CL(11:0/a-13:0/i-16:0/20:0) (SMP0260406)

Organism: Mus musculus
Category: Metabolite Pathway / Metabolic

## Summary
Cardiolipin (CL) is an important component of the inner mitochondrial membrane where it constitutes about 20% of the total lipid composition. It is essential for the optimal function of numerous enzymes that are involved in mitochondrial energy metabolism (Wikipedia). Cardiolipin biosynthesis occurs mainly in the mitochondria, but there also exists an alternative synthesis route for CDP-diacylglycerol that takes place in the endoplasmic reticulum. This second route may supplement this pathway. All membrane-localized enzymes are coloured dark green in the image. First, dihydroxyacetone phosphate (or glycerone phosphate) from glycolysis is used by the cytosolic enzyme glycerol-3-phosphate dehydrogenase [NAD(+)] to synthesize sn-glycerol 3-phosphate. Second, the mitochondrial outer membrane enzyme glycerol-3-phosphate acyltransferase esterifies an acyl-group to the sn-1 position of sn-glycerol 3-phosphate to form 1-acyl-sn-glycerol 3-phosphate (lysophosphatidic acid or LPA). Third, the enzyme 1-acyl-sn-glycerol-3-phosphate acyltransferase converts LPA into phosphatidic acid (PA or 1,2-diacyl-sn-glycerol 3-phosphate) by esterifying an acyl-group to the sn-2 position of the glycerol backbone. PA is then transferred to the inner mitochondrial membrane to continue cardiolipin synthesis. Fourth, magnesium-dependent phosphatidate cytidylyltransferase catalyzes the conversion of PA into CDP-diacylglycerol. Fifth, CDP-diacylglycerol--glycerol-3-phosphate 3-phosphatidyltransferase synthesizes phosphatidylglycerophosphate (PGP). Sixth, phosphatidylglycerophosphatase and protein-tyrosine phosphatase dephosphorylates PGP to form phosphatidylglycerol (PG). Last, cardiolipin synthase catalyzes the synthesis of cardiolipin by transferring a phosphatidyl group from a second CDP-diacylglycerol to PG. It requires a divalent metal cation cofactor.

## References
PMID 3027100, PMID 3755721, PMID 3015943, PMID 1721057, PMID 16682971, PMID 16141072